A KEGG organism pathway
Organism: Ruegeria sp. YS9 (Prokaryotes > Bacteria > Alphaproteobacteria > Ruegeria)
Derived from the reference map by orthology, which does not show that the pathway is active here.
Only part of this genome's gene assignments is listed here.

Reactions:
* Homogentisate => 4-Maleylacetoacetate. Homogentisate + Oxygen <=> 4-Maleylacetoacetate (R02519, EC 1.13.11.5). Catalysed by homogentisate 1,2-dioxygenase: hmgA (NOR97_02255).
* 4-Maleylacetoacetate <=> 4-Fumarylacetoacetate (R03181, EC 5.2.1.2). Catalysed by maleylacetoacetate isomerase: maiA (NOR97_02230).
* 4-Fumarylacetoacetate => Fumarate + Acetoacetate. Acetoacetate + Fumarate <=> 4-Fumarylacetoacetate + H2O (R01364, EC 3.7.1.2). Catalysed by fumarylacetoacetase: fahA (NOR97_02250).
* Acrylonitrile => Acrylamide. Acrylamide <=> Acrylonitrile + H2O (R05379, EC 4.2.1.84). Catalysed by nitrile hydratase subunit alpha: nthA (NOR97_04650), nthA (NOR97_05390); nitrile hydratase subunit beta: nthB (NOR97_04645), nthB (NOR97_05395).
* Acrylamide => Acrylic acid. Acrylic acid + Ammonia <=> Acrylamide + H2O (R05551, EC 3.5.1.4). Catalysed by amidase: NOR97_04195, NOR97_09220, NOR97_18350.
* Phenylacetonitrile => 2-Phenylacetamide. Phenylacetonitrile + H2O <=> 2-Phenylacetamide (R07854, EC 4.2.1.84). Catalysed by nitrile hydratase subunit alpha: nthA; nitrile hydratase subunit beta: nthB.
* 2-Phenylacetamide => Phenylacetic acid. 2-Phenylacetamide + H2O <=> Phenylacetic acid + Ammonia (R02540, EC 3.5.1.4). Catalysed by amidase: NOR97_04195, NOR97_09220, NOR97_18350.

Name of this pathway: Styrene degradation - Ruegeria sp. YS9
KEGG pathway ruy00643
Class: Metabolism > Xenobiotics biodegradation and metabolism
